A KEGG organism pathway
Organism: Pseudoalteromonas sp. CF6-2 (Prokaryotes > Bacteria > other Gammaproteobacteria > Pseudoalteromonas)
The steps and any description are KEGG's general ones. This genome's genes are matched to them by orthology.
Only part of this genome's gene assignments is listed here.

[Genes]
dnaK (L3Q70_17485): molecular chaperone DnaK [K04043]
groL (L3Q70_01170): chaperonin GroEL [K04077; EC 5.6.1.7]

This pathway is Integrated stress response (ISR) signaling pathway - Pseudoalteromonas sp. CF6-2.
KEGG pathway pscf04156
Class: Cellular Processes > Cell growth and death
